Exchange and demand reactions in an organism or community that the file does not name
Subsystem of GCF_009874205.1 (pascalaldo/bigg_models_data), a genome-scale metabolic model of an organism or community that the file does not name. It holds 5 reactions.

Boundary reactions, extracellular space, both ways: Acetoacetate; Propanoyl phosphate.
Boundary reactions, cytosol, leaves the system: 5-Methylthio-5-deoxy-D-ribulose 1-phosphate; 5'-deoxyribose; Siroheme.